Transport reactions in Homo sapiens (part 3 of 25)
Subsystem of Generic genome-scale metabolic model of Homo sapiens (QuantitativeBiology/ai-hackathon-humangem), a genome-scale metabolic model of Homo sapiens. It holds 4018 reactions and 538 genes.

262. transport of arginine and tyrosine (cytosol to extracellular) (MAR05863)
   arginine [cytosol] + Na+ [extracellular] + tyrosine [extracellular] -> arginine [extracellular] + Na+ [cytosol] + tyrosine [cytosol]
   Genes: SLC7A6
   Evidence: PMID 14770309, 14770310
   MetaNetX MNXR105859

263. transport of arginine and cysteine (cytosol to extracellular) (MAR05931)
   arginine [extracellular] + cysteine [cytosol] -> arginine [cytosol] + cysteine [extracellular]
   Genes: SLC7A9 and SLC7A6 and SLC3A1
   Evidence: PMID 14770309, 14770310
   Rhea 71071; MetaNetX MNXR105927

264. transport of arginine and cysteine (cytosol to extracellular) (MAR05868)
   arginine [cytosol] + cysteine [extracellular] + Na+ [extracellular] -> arginine [extracellular] + cysteine [cytosol] + Na+ [cytosol]
   Genes: SLC7A6
   Evidence: PMID 14770309, 14770310
   Rhea 70847; MetaNetX MNXR105864

265. transport of arginine and leucine (cytosol to extracellular) (MAR05932)
   arginine [extracellular] + leucine [cytosol] -> arginine [cytosol] + leucine [extracellular]
   Genes: SLC7A9 and SLC7A6 and SLC3A1
   Evidence: PMID 14770309, 14770310
   Rhea 71059; MetaNetX MNXR105928

266. transport of arginine and leucine (cytosol to extracellular) (MAR05873)
   arginine [cytosol] + leucine [extracellular] + Na+ [extracellular] -> arginine [extracellular] + leucine [cytosol] + Na+ [cytosol]
   Genes: SLC7A6 or SLC7A7 or SLC3A2
   Evidence: PMID 14770309, 14770310
   Rhea 70831; MetaNetX MNXR105869

267. transport of arginine and proline (cytosol to extracellular) (MAR05933)
   arginine [extracellular] + proline [cytosol] -> arginine [cytosol] + proline [extracellular]
   Genes: SLC7A9 and SLC7A6 and SLC3A1
   Evidence: PMID 14770309, 14770310
   MetaNetX MNXR105929

268. transport of arginine and proline (cytosol to extracellular) (MAR05878)
   arginine [cytosol] + Na+ [extracellular] + proline [extracellular] -> arginine [extracellular] + Na+ [cytosol] + proline [cytosol]
   Genes: SLC7A6
   Evidence: PMID 14770309, 14770310
   MetaNetX MNXR105874

269. transport of arginine and asparagine (cytosol to extracellular) (MAR05934)
   arginine [extracellular] + asparagine [cytosol] -> arginine [cytosol] + asparagine [extracellular]
   Genes: SLC7A9 and SLC7A6 and SLC3A1
   Evidence: PMID 14770309, 14770310
   MetaNetX MNXR105930

270. transport of arginine and asparagine (cytosol to extracellular) (MAR05883)
   arginine [cytosol] + asparagine [extracellular] + Na+ [extracellular] -> arginine [extracellular] + asparagine [cytosol] + Na+ [cytosol]
   Genes: SLC7A6
   Evidence: PMID 14770309, 14770310
   MetaNetX MNXR105879

271. transport of arginine and valine (cytosol to extracellular) (MAR05935)
   arginine [extracellular] + valine [cytosol] -> arginine [cytosol] + valine [extracellular]
   Genes: SLC7A9 and SLC7A6 and SLC3A1
   Evidence: PMID 14770309, 14770310
   MetaNetX MNXR105931

272. transport of arginine and valine (cytosol to extracellular) (MAR05888)
   arginine [cytosol] + Na+ [extracellular] + valine [extracellular] -> arginine [extracellular] + Na+ [cytosol] + valine [cytosol]
   Genes: SLC7A6
   Evidence: PMID 14770309, 14770310
   MetaNetX MNXR105884

273. transport of arginine and threonine (cytosol to extracellular) (MAR05936)
   arginine [extracellular] + threonine [cytosol] -> arginine [cytosol] + threonine [extracellular]
   Genes: SLC7A9 and SLC7A6 and SLC3A1
   Evidence: PMID 14770309, 14770310
   MetaNetX MNXR105932

274. transport of arginine and threonine (cytosol to extracellular) (MAR05893)
   arginine [cytosol] + Na+ [extracellular] + threonine [extracellular] -> arginine [extracellular] + Na+ [cytosol] + threonine [cytosol]
   Genes: SLC7A6
   Evidence: PMID 14770309, 14770310
   MetaNetX MNXR105889

275. transport of arginine and homoserine (cytosol to extracellular) (MAR05937)
   arginine [extracellular] + homoserine [cytosol] -> arginine [cytosol] + homoserine [extracellular]
   Genes: SLC7A9 and SLC7A6 and SLC3A1
   Evidence: PMID 14770309, 14770310
   MetaNetX MNXR105933

276. transport of arginine and homoserine (cytosol to extracellular) (MAR05898)
   arginine [cytosol] + homoserine [extracellular] + Na+ [extracellular] -> arginine [extracellular] + homoserine [cytosol] + Na+ [cytosol]
   Genes: SLC7A6
   Evidence: PMID 14770309, 14770310
   MetaNetX MNXR105894

277. transport of arginine and isoleucine (cytosol to extracellular) (MAR05938)
   arginine [extracellular] + isoleucine [cytosol] -> arginine [cytosol] + isoleucine [extracellular]
   Genes: SLC7A9 and SLC7A6 and SLC3A1
   Evidence: PMID 14770309, 14770310
   MetaNetX MNXR105934

278. transport of arginine and isoleucine (cytosol to extracellular) (MAR05903)
   arginine [cytosol] + isoleucine [extracellular] + Na+ [extracellular] -> arginine [extracellular] + isoleucine [cytosol] + Na+ [cytosol]
   Genes: SLC7A6
   Evidence: PMID 14770309, 14770310
   MetaNetX MNXR105899

279. transport of arginine (cytosol to extracellular) (MAR08629)
   arginine [extracellular] + Na+ [extracellular] -> arginine [cytosol] + Na+ [cytosol]
   MetaNetX MNXR95955

280. transport of arginine and lysine (cytosol to mitochondria) (MAR06299)
   arginine [cytosol] + H+ [inner mitochondria] + lysine [mitochondria] -> arginine [mitochondria] + H+ [mitochondria] + lysine [cytosol]
   Genes: SLC25A2
   Evidence: PMID 14598172
   MetaNetX MNXR106275

281. transport of arginine and ornithine (cytosol to mitochondria) (MAR06307)
   arginine [mitochondria] + H+ [inner mitochondria] + ornithine [cytosol] -> arginine [cytosol] + H+ [mitochondria] + ornithine [mitochondria]
   Genes: SLC25A15 or SLC25A2
   Evidence: PMID 14598172
   MetaNetX MNXR106280

282. transport of arginine and ornithine (cytosol to mitochondria) (MAR06308)
   arginine [cytosol] + H+ [inner mitochondria] + ornithine [mitochondria] -> arginine [mitochondria] + H+ [mitochondria] + ornithine [cytosol]
   Genes: SLC25A15 or SLC25A2
   Evidence: PMID 14598172
   MetaNetX MNXR106283

283. transport of arginine and histidine (cytosol to mitochondria) (MAR06309)
   arginine [mitochondria] + H+ [cytosol] + histidine [cytosol] -> arginine [cytosol] + H+ [mitochondria] + histidine [mitochondria]
   Genes: SLC25A2
   Evidence: PMID 14598172
   MetaNetX MNXR100651

284. transport of arginine and histidine (cytosol to mitochondria) (MAR06310)
   arginine [cytosol] + H+ [inner mitochondria] + histidine [mitochondria] -> arginine [mitochondria] + H+ [mitochondria] + histidine [cytosol]
   Genes: SLC25A2
   Evidence: PMID 14598172
   MetaNetX MNXR106286

285. transport of arginine and citrulline (cytosol to mitochondria) (MAR06311)
   arginine [mitochondria] + citrulline [cytosol] + H+ [cytosol] -> arginine [cytosol] + citrulline [mitochondria] + H+ [mitochondria]
   Genes: SLC25A2
   Evidence: PMID 14598172
   MetaNetX MNXR106281

286. transport of arginine and citrulline (cytosol to mitochondria) (MAR06312)
   arginine [cytosol] + citrulline [mitochondria] + H+ [inner mitochondria] -> arginine [mitochondria] + citrulline [cytosol] + H+ [mitochondria]
   Genes: SLC25A2
   Evidence: PMID 14598172
   MetaNetX MNXR106290

287. Citrulline Mitochondrial Transport via Proton Antiport (MAR00124), EC 3.2.1.14
   citrulline [mitochondria] <-> citrulline [cytosol]
   Genes: SLC25A15 or SLC25A2
   Evidence: PMID 14598172
   MetaNetX MNXR96735

288. Amino Acid-Polyamine-Organocation (Apc) Tcdb:2.A.3.8.15 (MAR02226)
   citrulline [cytosol] + ornithine [extracellular] <-> citrulline [extracellular] + ornithine [cytosol]
   Genes: SLC7A9
   Evidence: PMID 14770309, 14770310
   MetaNetX MNXR105405

289. transport of citrulline (cytosol to extracellular) (MAR04849)
   citrulline [cytosol] <-> citrulline [extracellular]
   Genes: SLC7A2
   Evidence: PMID 14770310, 11004451, 15465786, 16082501, 17466261, 7718542, 10049700, 10072483, 10391915, 10574970, 11311135, 11389679, 11557028, 11564694, 11742812, 11827462, 12117417, 12824232, 14574404, 7690540, 9751058, 9759917, 12883891, 16288981, 1904693, 4424190, 6432599, 9868191
   MetaNetX MNXR96735

290. transport of citrulline and ornithine (cytosol to extracellular) (MAR04995)
   citrulline [extracellular] + H+ [extracellular] + ornithine [cytosol] -> citrulline [cytosol] + H+ [cytosol] + ornithine [extracellular]
   Evidence: PMID 14770309, 14770310
   MetaNetX MNXR105405

291. Mitochondrial Carrier (Mc) Tcdb:2.A.29.19.1 (MAR02271)
   citrulline [cytosol] + ornithine [mitochondria] -> citrulline [mitochondria] + ornithine [cytosol]
   Genes: SLC25A2
   Evidence: PMID 14770309, 14770310
   MetaNetX MNXR105405

292. transport of citrulline and lysine (cytosol to mitochondria) (MAR06306)
   citrulline [mitochondria] + H+ [inner mitochondria] + lysine [cytosol] -> citrulline [cytosol] + H+ [mitochondria] + lysine [mitochondria]
   Genes: SLC25A2
   Evidence: PMID 14598172
   MetaNetX MNXR106289

293. transport of citrulline and lysine (cytosol to extracellular) (MAR05581)
   citrulline [cytosol] + lysine [extracellular] <-> citrulline [extracellular] + lysine [cytosol]
   Genes: SLC7A6 or SLC7A5
   Evidence: PMID 14770309, 14770310
   MetaNetX MNXR105609

294. transport of citrulline and histidine (cytosol to extracellular) (MAR05586)
   citrulline [cytosol] + histidine [extracellular] <-> citrulline [extracellular] + histidine [cytosol]
   Genes: SLC7A6 or SLC7A5
   Evidence: PMID 14770309, 14770310
   MetaNetX MNXR105613

295. transport of citrulline and glycine (cytosol to extracellular) (MAR05971)
   citrulline [extracellular] + glycine [cytosol] -> citrulline [cytosol] + glycine [extracellular]
   Genes: SLC7A9 and SLC7A6 and SLC3A1
   Evidence: PMID 14770309, 14770310
   MetaNetX MNXR105965

296. transport of alanine and citrulline (cytosol to extracellular) (MAR05836)
   alanine [extracellular] + citrulline [cytosol] + Na+ [extracellular] -> alanine [cytosol] + citrulline [extracellular] + Na+ [cytosol]
   Genes: SLC7A6
   Evidence: PMID 14770309, 14770310
   MetaNetX MNXR105833

297. transport of citrulline and glutamine (cytosol to extracellular) (MAR05973)
   citrulline [extracellular] + glutamine [cytosol] -> citrulline [cytosol] + glutamine [extracellular]
   Genes: SLC7A9 and SLC7A6 and SLC3A1
   Evidence: PMID 14770309, 14770310
   MetaNetX MNXR105967

298. transport of citrulline and glutamine (cytosol to extracellular) (MAR05841)
   citrulline [cytosol] + glutamine [extracellular] + Na+ [extracellular] -> citrulline [extracellular] + glutamine [cytosol] + Na+ [cytosol]
   Genes: SLC7A6
   Evidence: PMID 14770309, 14770310
   MetaNetX MNXR105838

299. transport of citrulline and serine (cytosol to extracellular) (MAR05974)
   citrulline [extracellular] + serine [cytosol] -> citrulline [cytosol] + serine [extracellular]
   Genes: SLC7A9 and SLC7A6 and SLC3A1
   Evidence: PMID 14770309, 14770310
   MetaNetX MNXR105968

300. transport of citrulline and serine (cytosol to extracellular) (MAR05846)
   citrulline [cytosol] + Na+ [extracellular] + serine [extracellular] -> citrulline [extracellular] + Na+ [cytosol] + serine [cytosol]
   Genes: SLC7A6
   Evidence: PMID 14770309, 14770310
   MetaNetX MNXR105842

301. transport of citrulline and methionine (cytosol to extracellular) (MAR05975)
   citrulline [extracellular] + methionine [cytosol] -> citrulline [cytosol] + methionine [extracellular]
   Genes: SLC7A9 and SLC7A6 and SLC3A1
   Evidence: PMID 14770309, 14770310
   MetaNetX MNXR105969

302. transport of citrulline and methionine (cytosol to extracellular) (MAR05851)
   citrulline [cytosol] + methionine [extracellular] + Na+ [extracellular] -> citrulline [extracellular] + methionine [cytosol] + Na+ [cytosol]
   Genes: SLC7A6
   Evidence: PMID 14770309, 14770310
   MetaNetX MNXR105847

303. transport of citrulline and tryptophan (cytosol to extracellular) (MAR05976)
   citrulline [extracellular] + tryptophan [cytosol] -> citrulline [cytosol] + tryptophan [extracellular]
   Genes: SLC7A9 and SLC7A6 and SLC3A1
   Evidence: PMID 14770309, 14770310
   MetaNetX MNXR105970

304. transport of citrulline and phenylalanine (cytosol to extracellular) (MAR05861)
   citrulline [cytosol] + Na+ [extracellular] + phenylalanine [extracellular] -> citrulline [extracellular] + Na+ [cytosol] + phenylalanine [cytosol]
   Genes: SLC7A6
   Evidence: PMID 14770309, 14770310
   MetaNetX MNXR105857

305. transport of citrulline and phenylalanine (cytosol to extracellular) (MAR05977)
   citrulline [extracellular] + phenylalanine [cytosol] -> citrulline [cytosol] + phenylalanine [extracellular]
   Genes: SLC7A9 and SLC7A6 and SLC3A1
   Evidence: PMID 14770309, 14770310
   MetaNetX MNXR105971

306. transport of citrulline and tyrosine (cytosol to extracellular) (MAR05866)
   citrulline [cytosol] + Na+ [extracellular] + tyrosine [extracellular] -> citrulline [extracellular] + Na+ [cytosol] + tyrosine [cytosol]
   Genes: SLC7A6
   Evidence: PMID 14770309, 14770310
   MetaNetX MNXR105862

307. transport of citrulline and tyrosine (cytosol to extracellular) (MAR05978)
   citrulline [extracellular] + tyrosine [cytosol] -> citrulline [cytosol] + tyrosine [extracellular]
   Genes: SLC7A9 and SLC7A6 and SLC3A1
   Evidence: PMID 14770309, 14770310
   MetaNetX MNXR105972

308. transport of citrulline and cysteine (cytosol to extracellular) (MAR05871)
   citrulline [cytosol] + cysteine [extracellular] + Na+ [extracellular] -> citrulline [extracellular] + cysteine [cytosol] + Na+ [cytosol]
   Genes: SLC7A6
   Evidence: PMID 14770309, 14770310
   MetaNetX MNXR105867

309. transport of citrulline and cysteine (cytosol to extracellular) (MAR05979)
   citrulline [extracellular] + cysteine [cytosol] -> citrulline [cytosol] + cysteine [extracellular]
   Genes: SLC7A9 and SLC7A6 and SLC3A1
   Evidence: PMID 14770309, 14770310
   MetaNetX MNXR105973

310. transport of citrulline and leucine (cytosol to extracellular) (MAR05876)
   citrulline [cytosol] + leucine [extracellular] + Na+ [extracellular] -> citrulline [extracellular] + leucine [cytosol] + Na+ [cytosol]
   Evidence: PMID 14770309, 14770310
   MetaNetX MNXR105872

311. transport of citrulline and leucine (cytosol to extracellular) (MAR05980)
   citrulline [extracellular] + leucine [cytosol] -> citrulline [cytosol] + leucine [extracellular]
   Genes: SLC7A9 and SLC7A6 and SLC3A1
   Evidence: PMID 14770309, 14770310
   MetaNetX MNXR105974

312. transport of citrulline and proline (cytosol to extracellular) (MAR05881)
   citrulline [cytosol] + Na+ [extracellular] + proline [extracellular] -> citrulline [extracellular] + Na+ [cytosol] + proline [cytosol]
   Genes: SLC7A6
   Evidence: PMID 14770309, 14770310
   MetaNetX MNXR105877

313. transport of citrulline and proline (cytosol to extracellular) (MAR05981)
   citrulline [extracellular] + proline [cytosol] -> citrulline [cytosol] + proline [extracellular]
   Genes: SLC7A9 and SLC7A6 and SLC3A1
   Evidence: PMID 14770309, 14770310
   MetaNetX MNXR105975

314. transport of citrulline and threonine (cytosol to extracellular) (MAR05896)
   citrulline [cytosol] + Na+ [extracellular] + threonine [extracellular] -> citrulline [extracellular] + Na+ [cytosol] + threonine [cytosol]
   Genes: SLC7A6
   Evidence: PMID 14770309, 14770310
   MetaNetX MNXR105892

315. transport of asparagine and citrulline (cytosol to extracellular) (MAR05982)
   asparagine [cytosol] + citrulline [extracellular] -> asparagine [extracellular] + citrulline [cytosol]
   Genes: SLC7A9 and SLC7A6 and SLC3A1
   Evidence: PMID 14770309, 14770310
   MetaNetX MNXR105976

316. transport of asparagine (cytosol to extracellular) (MAR05088)
   asparagine [extracellular] -> asparagine [cytosol]
   Genes: (SLC7A8 and SLC3A2) or SLC7A5 or SLC36A1 or SLC43A1 or SLC7A7
   Evidence: PMID 12930836, 16288981, 911815, 10049700, 10574970, 11389679, 11557028, 11564694, 12824232, 14574404
   Rhea 73423; MetaNetX MNXR96069

317. transport of asparagine (cytosol to mitochondria) (MAR05096)
   asparagine [cytosol] -> asparagine [mitochondria]
   Evidence: PMID 11452978
   Rhea 73423; MetaNetX MNXR96069

318. transport of asparagine and glycine (cytosol to extracellular) (MAR05468)
   asparagine [cytosol] + glycine [extracellular] <-> asparagine [extracellular] + glycine [cytosol]
   Evidence: PMID 14770309, 14770310
   MetaNetX MNXR105512

319. transport of asparagine (cytosol to extracellular) (MAR05311)
   asparagine [extracellular] + Na+ [extracellular] -> asparagine [cytosol] + Na+ [cytosol]
   Genes: SLC6A15 or SLC38A1 or SLC38A2 or SLC38A4
   Evidence: PMID 12845534, 10823827, 11452978, 15632147
   Rhea 71383; MetaNetX MNXR96057

320. transport of asparagine and glutamine (cytosol to extracellular) (MAR05495)
   asparagine [cytosol] + glutamine [extracellular] <-> asparagine [extracellular] + glutamine [cytosol]
   Genes: SLC7A5
   Evidence: PMID 14770309, 14770310
   MetaNetX MNXR105535

321. transport of asparagine (cytosol to extracellular) (MAR05313)
   asparagine [extracellular] + H+ [cytosol] + 2 Na+ [extracellular] -> asparagine [cytosol] + H+ [extracellular] + 2 Na+ [cytosol]
   Genes: SLC38A5 or SLC38A3
   MetaNetX MNXR96068

322. transport of asparagine and serine (cytosol to extracellular) (MAR05507)
   asparagine [cytosol] + serine [extracellular] <-> asparagine [extracellular] + serine [cytosol]
   Genes: SLC7A5
   Evidence: PMID 14770309, 14770310
   MetaNetX MNXR105546

323. transport of asparagine and methionine (cytosol to extracellular) (MAR05518)
   asparagine [cytosol] + methionine [extracellular] <-> asparagine [extracellular] + methionine [cytosol]
   Genes: SLC7A5
   Evidence: PMID 14770309, 14770310
   MetaNetX MNXR105556

324. transport of asparagine and tryptophan (cytosol to extracellular) (MAR05528)
   asparagine [cytosol] + tryptophan [extracellular] <-> asparagine [extracellular] + tryptophan [cytosol]
   Genes: SLC7A5
   Evidence: PMID 14770309, 14770310
   MetaNetX MNXR105566

325. transport of asparagine and phenylalanine (cytosol to extracellular) (MAR05537)
   asparagine [cytosol] + phenylalanine [extracellular] <-> asparagine [extracellular] + phenylalanine [cytosol]
   Genes: SLC7A5
   Evidence: PMID 14770309, 14770310
   MetaNetX MNXR96058

326. transport of asparagine and tyrosine (cytosol to extracellular) (MAR05545)
   asparagine [cytosol] + tyrosine [extracellular] <-> asparagine [extracellular] + tyrosine [cytosol]
   Genes: SLC7A5
   Evidence: PMID 14770309, 14770310
   MetaNetX MNXR105576

327. transport of asparagine and cysteine (cytosol to extracellular) (MAR05552)
   asparagine [cytosol] + cysteine [extracellular] <-> asparagine [extracellular] + cysteine [cytosol]
   Genes: SLC7A5
   Evidence: PMID 14770309, 14770310
   MetaNetX MNXR105583

328. transport of asparagine and leucine (cytosol to extracellular) (MAR05558)
   asparagine [cytosol] + leucine [extracellular] <-> asparagine [extracellular] + leucine [cytosol]
   Genes: SLC7A5
   Evidence: PMID 14770309, 14770310
   MetaNetX MNXR105589

329. transport of asparagine and proline (cytosol to extracellular) (MAR05563)
   asparagine [cytosol] + proline [extracellular] <-> asparagine [extracellular] + proline [cytosol]
   Genes: SLC7A5
   Evidence: PMID 14770309, 14770310
   MetaNetX MNXR105592

330. transport of asparagine and valine (cytosol to extracellular) (MAR05568)
   asparagine [cytosol] + valine [extracellular] <-> asparagine [extracellular] + valine [cytosol]
   Genes: SLC7A5
   Evidence: PMID 14770309, 14770310
   MetaNetX MNXR105597

331. transport of asparagine and threonine (cytosol to extracellular) (MAR05569)
   asparagine [cytosol] + threonine [extracellular] <-> asparagine [extracellular] + threonine [cytosol]
   Genes: SLC7A5
   Evidence: PMID 14770309, 14770310
   MetaNetX MNXR105598

332. transport of asparagine and homoserine (cytosol to extracellular) (MAR05570)
   asparagine [cytosol] + homoserine [extracellular] <-> asparagine [extracellular] + homoserine [cytosol]
   Genes: SLC7A5
   Evidence: PMID 14770309, 14770310
   MetaNetX MNXR105599

333. transport of asparagine and isoleucine (cytosol to extracellular) (MAR05571)
   asparagine [cytosol] + isoleucine [extracellular] <-> asparagine [extracellular] + isoleucine [cytosol]
   Genes: SLC7A5
   Evidence: PMID 14770309, 14770310
   MetaNetX MNXR105600

334. transport of asparagine and glycine (cytosol to extracellular) (MAR05752)
   asparagine [extracellular] + glycine [cytosol] + Na+ [extracellular] -> asparagine [cytosol] + glycine [extracellular] + Na+ [cytosol]
   Genes: SLC7A6
   Evidence: PMID 14770309, 14770310
   MetaNetX MNXR105759

335. transport of asparagine and glycine (cytosol to extracellular) (MAR05597)
   asparagine [cytosol] + glycine [extracellular] + Na+ [extracellular] -> asparagine [extracellular] + glycine [cytosol] + Na+ [cytosol]
   Evidence: PMID 14770309, 14770310
   MetaNetX MNXR105624

336. transport of asparagine and glutamine (cytosol to extracellular) (MAR05754)
   asparagine [extracellular] + glutamine [cytosol] + Na+ [extracellular] -> asparagine [cytosol] + glutamine [extracellular] + Na+ [cytosol]
   Genes: SLC1A5
   Evidence: PMID 14770309, 14770310
   Rhea 70891; MetaNetX MNXR96055

337. transport of asparagine and glutamine (cytosol to extracellular) (MAR05627)
   asparagine [cytosol] + glutamine [extracellular] + Na+ [extracellular] -> asparagine [extracellular] + glutamine [cytosol] + Na+ [cytosol]
   Genes: SLC1A5
   Evidence: PMID 14770309, 14770310
   Rhea 70859; MetaNetX MNXR100247

338. transport of asparagine and serine (cytosol to extracellular) (MAR05755)
   asparagine [extracellular] + Na+ [extracellular] + serine [cytosol] -> asparagine [cytosol] + Na+ [cytosol] + serine [extracellular]
   Genes: SLC7A6 or SLC1A5
   Evidence: PMID 14770309, 14770310
   MetaNetX MNXR96061

339. transport of asparagine and serine (cytosol to extracellular) (MAR05642)
   asparagine [cytosol] + Na+ [extracellular] + serine [extracellular] -> asparagine [extracellular] + Na+ [cytosol] + serine [cytosol]
   Genes: SLC1A5
   Evidence: PMID 14770309, 14770310
   MetaNetX MNXR104331

340. transport of asparagine and cysteine (cytosol to extracellular) (MAR05760)
   asparagine [extracellular] + cysteine [cytosol] + Na+ [extracellular] -> asparagine [cytosol] + cysteine [extracellular] + Na+ [cytosol]
   Genes: SLC1A5
   Evidence: PMID 14770309, 14770310
   MetaNetX MNXR96054

341. transport of asparagine and methionine (cytosol to extracellular) (MAR05657)
   asparagine [cytosol] + methionine [extracellular] + Na+ [extracellular] -> asparagine [extracellular] + methionine [cytosol] + Na+ [cytosol]
   Genes: SLC7A6 or SLC7A5
   Evidence: PMID 14770309, 14770310
   MetaNetX MNXR105669

342. transport of asparagine and proline (cytosol to extracellular) (MAR05762)
   asparagine [extracellular] + Na+ [extracellular] + proline [cytosol] -> asparagine [cytosol] + Na+ [cytosol] + proline [extracellular]
   Evidence: PMID 14770309, 14770310
   MetaNetX MNXR105765

343. transport of asparagine and tryptophan (cytosol to extracellular) (MAR05672)
   asparagine [cytosol] + Na+ [extracellular] + tryptophan [extracellular] -> asparagine [extracellular] + Na+ [cytosol] + tryptophan [cytosol]
   Genes: SLC7A5
   Evidence: PMID 14770309, 14770310
   MetaNetX MNXR105684

344. transport of asparagine and valine (cytosol to extracellular) (MAR05763)
   asparagine [extracellular] + Na+ [extracellular] + valine [cytosol] -> asparagine [cytosol] + Na+ [cytosol] + valine [extracellular]
   Evidence: PMID 14770309, 14770310
   MetaNetX MNXR105766

345. transport of asparagine and phenylalanine (cytosol to extracellular) (MAR05687)
   asparagine [cytosol] + Na+ [extracellular] + phenylalanine [extracellular] -> asparagine [extracellular] + Na+ [cytosol] + phenylalanine [cytosol]
   Genes: SLC7A6
   Evidence: PMID 14770309, 14770310
   MetaNetX MNXR105699

346. transport of asparagine and threonine (cytosol to extracellular) (MAR05764)
   asparagine [extracellular] + Na+ [extracellular] + threonine [cytosol] -> asparagine [cytosol] + Na+ [cytosol] + threonine [extracellular]
   Genes: SLC7A6 or SLC1A5
   Evidence: PMID 14770309, 14770310
   MetaNetX MNXR96062

347. transport of asparagine and tyrosine (cytosol to extracellular) (MAR05702)
   asparagine [cytosol] + Na+ [extracellular] + tyrosine [extracellular] -> asparagine [extracellular] + Na+ [cytosol] + tyrosine [cytosol]
   Genes: SLC7A6
   Evidence: PMID 14770309, 14770310
   MetaNetX MNXR105714

348. transport of asparagine and homoserine (cytosol to extracellular) (MAR05765)
   asparagine [extracellular] + homoserine [cytosol] + Na+ [extracellular] -> asparagine [cytosol] + homoserine [extracellular] + Na+ [cytosol]
   Evidence: PMID 14770309, 14770310
   MetaNetX MNXR105767

349. transport of asparagine and cysteine (cytosol to extracellular) (MAR05717)
   asparagine [cytosol] + cysteine [extracellular] + Na+ [extracellular] -> asparagine [extracellular] + cysteine [cytosol] + Na+ [cytosol]
   Genes: SLC1A5 or SLC1A4
   Evidence: PMID 14770309, 14770310
   MetaNetX MNXR96989

350. transport of asparagine and isoleucine (cytosol to extracellular) (MAR05766)
   asparagine [extracellular] + isoleucine [cytosol] + Na+ [extracellular] -> asparagine [cytosol] + isoleucine [extracellular] + Na+ [cytosol]
   Evidence: PMID 14770309, 14770310
   MetaNetX MNXR105768

351. transport of asparagine and leucine (cytosol to extracellular) (MAR05732)
   asparagine [cytosol] + leucine [extracellular] + Na+ [extracellular] -> asparagine [extracellular] + leucine [cytosol] + Na+ [cytosol]
   Genes: SLC7A6
   Evidence: PMID 14770309, 14770310
   MetaNetX MNXR105739

352. transport of asparagine and lysine (cytosol to extracellular) (MAR05882)
   asparagine [extracellular] + lysine [cytosol] + Na+ [extracellular] -> asparagine [cytosol] + lysine [extracellular] + Na+ [cytosol]
   Genes: SLC7A6
   Evidence: PMID 14770309, 14770310
   MetaNetX MNXR105878

353. transport of asparagine and proline (cytosol to extracellular) (MAR05747)
   asparagine [cytosol] + Na+ [extracellular] + proline [extracellular] -> asparagine [extracellular] + Na+ [cytosol] + proline [cytosol]
   Evidence: PMID 14770309, 14770310
   MetaNetX MNXR105754

354. transport of asparagine and ornithine (cytosol to extracellular) (MAR05884)
   asparagine [extracellular] + Na+ [extracellular] + ornithine [cytosol] -> asparagine [cytosol] + Na+ [cytosol] + ornithine [extracellular]
   Genes: SLC7A6
   Evidence: PMID 14770309, 14770310
   MetaNetX MNXR105880

355. transport of asparagine and valine (cytosol to extracellular) (MAR05778)
   asparagine [cytosol] + Na+ [extracellular] + valine [extracellular] -> asparagine [extracellular] + Na+ [cytosol] + valine [cytosol]
   Evidence: PMID 14770309, 14770310
   MetaNetX MNXR105780

356. transport of asparagine and histidine (cytosol to extracellular) (MAR05885)
   asparagine [extracellular] + histidine [cytosol] + Na+ [extracellular] -> asparagine [cytosol] + histidine [extracellular] + Na+ [cytosol]
   Genes: SLC7A6
   Evidence: PMID 14770309, 14770310
   MetaNetX MNXR105881

357. transport of asparagine and threonine (cytosol to extracellular) (MAR05793)
   asparagine [cytosol] + Na+ [extracellular] + threonine [extracellular] -> asparagine [extracellular] + Na+ [cytosol] + threonine [cytosol]
   Genes: SLC1A5
   Evidence: PMID 14770309, 14770310
   MetaNetX MNXR104836

358. transport of asparagine (cytosol to extracellular) (MAR06382)
   asparagine [extracellular] + H+ [cytosol] + Na+ [extracellular] -> asparagine [cytosol] + H+ [extracellular] + Na+ [cytosol]
   Genes: SLC38A5 or SLC38A1 or SLC38A2 or SLC38A4
   Evidence: PMID 12845534
   MetaNetX MNXR96057

359. transport of asparagine and homoserine (cytosol to extracellular) (MAR05808)
   asparagine [cytosol] + homoserine [extracellular] + Na+ [extracellular] -> asparagine [extracellular] + homoserine [cytosol] + Na+ [cytosol]
   Evidence: PMID 14770309, 14770310
   MetaNetX MNXR105805

360. Transport of L-Asparagine by Atb0 Transporter (MAR06865)
   asparagine [extracellular] + chloride [extracellular] + 2 Na+ [extracellular] -> asparagine [cytosol] + chloride [cytosol] + 2 Na+ [cytosol]
   Genes: SLC6A14
   Evidence: PMID 18195088
   MetaNetX MNXR96053

361. transport of asparagine and isoleucine (cytosol to extracellular) (MAR05823)
   asparagine [cytosol] + isoleucine [extracellular] + Na+ [extracellular] -> asparagine [extracellular] + isoleucine [cytosol] + Na+ [cytosol]
   Genes: SLC7A6
   Evidence: PMID 14770309, 14770310
   MetaNetX MNXR105820

362. Asparagine Transport by B0At3 (MAR09872)
   asparagine [extracellular] + chloride [extracellular] + Na+ [extracellular] -> asparagine [cytosol] + chloride [cytosol] + Na+ [cytosol]
   Genes: CLTRN and SLC6A18

363. transport of asparagine and lysine (cytosol to extracellular) (MAR05918)
   asparagine [cytosol] + lysine [extracellular] -> asparagine [extracellular] + lysine [cytosol]
   Genes: SLC7A9 and SLC7A6 and SLC3A1
   Evidence: PMID 14770309, 14770310
   MetaNetX MNXR105914

364. transport of lysine and ornithine (cytosol to extracellular) (MAR05579)
   lysine [cytosol] + ornithine [extracellular] <-> lysine [extracellular] + ornithine [cytosol]
   Genes: SLC7A6 or SLC7A5
   Evidence: PMID 14770309, 14770310
   Rhea 70799; MetaNetX MNXR105607

365. transport of lysine (cytosol to extracellular) (MAR05071)
   lysine [extracellular] -> lysine [cytosol]
   Genes: SLC7A2 or SLC7A1 or SLC7A3
   Evidence: PMID 17466261, 7718542, 10049700, 10072483, 10391915, 10574970, 11004451, 11311135, 11389679, 11557028, 11564694, 11742812, 11827462, 12117417, 12824232, 14574404, 14770310, 7690540, 9751058, 9759917, 12883891, 16288981, 1904693, 4424190, 6432599, 9868191, 15465786, 16082501
   Rhea 70935; MetaNetX MNXR188333

366. transport of glycine and lysine (cytosol to extracellular) (MAR05827)
   glycine [extracellular] + lysine [cytosol] + Na+ [extracellular] -> glycine [cytosol] + lysine [extracellular] + Na+ [cytosol]
   Genes: SLC7A6
   Evidence: PMID 14770309, 14770310
   MetaNetX MNXR105824

367. transport of glutamine and glycine (cytosol to extracellular) (MAR05459)
   glutamine [cytosol] + glycine [extracellular] <-> glutamine [extracellular] + glycine [cytosol]
   Genes: SLC7A5
   Evidence: PMID 14770309, 14770310
   MetaNetX MNXR105505

368. transport of glutamine (cytosol to extracellular) (MAR05078)
   glutamine [cytosol] <-> glutamine [extracellular]
   Genes: (SLC7A8 and SLC3A2) or SLC7A5 or SLC36A1 or SLC43A1 or SLC7A7
   Evidence: PMID 12930836, 16288981, 911815, 10049700, 10574970, 11389679, 11557028, 11564694, 12824232, 14574404
   Rhea 73419; MetaNetX MNXR100259

369. transport of glutamine (cytosol to extracellular) (MAR05308)
   glutamine [extracellular] + Na+ [extracellular] -> glutamine [cytosol] + Na+ [cytosol]
   Genes: SLC6A15 or SLC1A5 or SLC38A1 or SLC38A2 or SLC38A4 or SLC6A19
   Evidence: PMID 12845534, 10823827, 11452978, 15632147
   Rhea 68236; MetaNetX MNXR100261

370. L-Glutamine Transport via Electroneutral Transporter (MAR01381)
   glutamine [cytosol] -> glutamine [mitochondria]
   Rhea 73419; MetaNetX MNXR100259

371. transport of glutamine (cytosol to mitochondria) (MAR05102)
   glutamine [mitochondria] + H+ [inner mitochondria] -> glutamine [cytosol] + H+ [mitochondria]
   MetaNetX MNXR100259

372. transport of glutamine (cytosol to mitochondria) (MAR05101)
   glutamine [cytosol] + H+ [inner mitochondria] -> glutamine [mitochondria] + H+ [mitochondria]
   Evidence: PMID 11004451, 2015813
   MetaNetX MNXR100259

373. transport of glutamine and serine (cytosol to extracellular) (MAR05487)
   glutamine [cytosol] + serine [extracellular] <-> glutamine [extracellular] + serine [cytosol]
   Genes: SLC7A5 or SLC7A10 or SLC3A2
   Evidence: PMID 14770309, 14770310
   MetaNetX MNXR104341

374. transport of glutamine and methionine (cytosol to extracellular) (MAR05488)
   glutamine [cytosol] + methionine [extracellular] <-> glutamine [extracellular] + methionine [cytosol]
   Genes: SLC7A5
   Evidence: PMID 14770309, 14770310
   MetaNetX MNXR105529

375. transport of glutamine and tryptophan (cytosol to extracellular) (MAR05489)
   glutamine [cytosol] + tryptophan [extracellular] <-> glutamine [extracellular] + tryptophan [cytosol]
   Genes: SLC7A5
   Evidence: PMID 14770309, 14770310
   MetaNetX MNXR105530

376. transport of glutamine and phenylalanine (cytosol to extracellular) (MAR05490)
   glutamine [cytosol] + phenylalanine [extracellular] <-> glutamine [extracellular] + phenylalanine [cytosol]
   Genes: SLC7A5
   Evidence: PMID 14770309, 14770310
   Rhea 71027; MetaNetX MNXR105531

377. transport of glutamine and tyrosine (cytosol to extracellular) (MAR05491)
   glutamine [cytosol] + tyrosine [extracellular] <-> glutamine [extracellular] + tyrosine [cytosol]
   Genes: SLC7A5
   Evidence: PMID 14770309, 14770310
   MetaNetX MNXR105532

378. transport of cysteine and glutamine (cytosol to extracellular) (MAR05492)
   cysteine [cytosol] + glutamine [extracellular] <-> cysteine [extracellular] + glutamine [cytosol]
   Genes: (SLC7A10 and SLC3A2) or (SLC7A5 and SLC3A2)
   Evidence: PMID 14770309, 14770310
   MetaNetX MNXR97000

379. transport of cysteine (cytosol to extracellular) (MAR05084)
   cysteine [extracellular] -> cysteine [cytosol]
   Genes: (SLC7A8 and SLC3A2) or SLC7A5 or SLC7A10 or SLC43A1 or SLC7A7 or SLC7A3
   Evidence: PMID 12930836, 16288981, 911815, 10049700, 10574970, 11389679, 11557028, 11564694, 12824232, 14574404
   Rhea 29655; MetaNetX MNXR97029

380. transport of cysteine (cytosol to mitochondria) (MAR05121)
   cysteine [cytosol] -> cysteine [mitochondria]
   Evidence: PMID 911815, 12930836, 16288981
   Rhea 29655; MetaNetX MNXR97029

381. transport of cysteine and glycine (cytosol to extracellular) (MAR05465)
   cysteine [cytosol] + glycine [extracellular] <-> cysteine [extracellular] + glycine [cytosol]
   Genes: (SLC7A8 and SLC3A2) or SLC7A5
   Evidence: PMID 14770309, 14770310
   MetaNetX MNXR97001

382. transport of cysteine and serine (cytosol to extracellular) (MAR05504)
   cysteine [cytosol] + serine [extracellular] <-> cysteine [extracellular] + serine [cytosol]
   Genes: SLC7A5
   Evidence: PMID 14770309, 14770310
   MetaNetX MNXR105543

383. transport of cysteine and methionine (cytosol to extracellular) (MAR05515)
   cysteine [cytosol] + methionine [extracellular] <-> cysteine [extracellular] + methionine [cytosol]
   Genes: SLC7A5
   Evidence: PMID 14770309, 14770310
   Rhea 71055; MetaNetX MNXR105554

384. transport of cysteine and tryptophan (cytosol to extracellular) (MAR05525)
   cysteine [cytosol] + tryptophan [extracellular] <-> cysteine [extracellular] + tryptophan [cytosol]
   Genes: SLC7A5
   Evidence: PMID 14770309, 14770310
   MetaNetX MNXR105563

385. transport of cysteine and phenylalanine (cytosol to extracellular) (MAR05534)
   cysteine [cytosol] + phenylalanine [extracellular] <-> cysteine [extracellular] + phenylalanine [cytosol]
   Genes: SLC7A5
   Evidence: PMID 14770309, 14770310
   Rhea 71031; MetaNetX MNXR97006

386. transport of cysteine and tyrosine (cytosol to extracellular) (MAR05542)
   cysteine [cytosol] + tyrosine [extracellular] <-> cysteine [extracellular] + tyrosine [cytosol]
   Genes: SLC7A5
   Evidence: PMID 14770309, 14770310
   MetaNetX MNXR105573

387. transport of cysteine and leucine (cytosol to extracellular) (MAR05550)
   cysteine [extracellular] + leucine [cytosol] -> cysteine [cytosol] + leucine [extracellular]
   Genes: SLC7A9 and SLC3A1
   Evidence: PMID 14770309, 14770310
   MetaNetX MNXR105581

388. transport of cysteine and proline (cytosol to extracellular) (MAR05551)
   cysteine [cytosol] + proline [extracellular] <-> cysteine [extracellular] + proline [cytosol]
   Genes: SLC7A5
   Evidence: PMID 14770309, 14770310
   MetaNetX MNXR105582

389. transport of cysteine and valine (cytosol to extracellular) (MAR05553)
   cysteine [cytosol] + valine [extracellular] <-> cysteine [extracellular] + valine [cytosol]
   Genes: SLC7A5
   Evidence: PMID 14770309, 14770310
   MetaNetX MNXR105584

390. transport of cysteine and threonine (cytosol to extracellular) (MAR05554)
   cysteine [cytosol] + threonine [extracellular] <-> cysteine [extracellular] + threonine [cytosol]
   Genes: SLC7A5
   Evidence: PMID 14770309, 14770310
   MetaNetX MNXR105585

391. transport of cysteine and homoserine (cytosol to extracellular) (MAR05555)
   cysteine [cytosol] + homoserine [extracellular] <-> cysteine [extracellular] + homoserine [cytosol]
   Genes: SLC7A5
   Evidence: PMID 14770309, 14770310
   MetaNetX MNXR105586

392. transport of cysteine and isoleucine (cytosol to extracellular) (MAR05556)
   cysteine [cytosol] + isoleucine [extracellular] <-> cysteine [extracellular] + isoleucine [cytosol]
   Genes: SLC7A5
   Evidence: PMID 14770309, 14770310
   MetaNetX MNXR105587

393. transport of cysteine and glycine (cytosol to extracellular) (MAR05707)
   cysteine [extracellular] + glycine [cytosol] + Na+ [extracellular] -> cysteine [cytosol] + glycine [extracellular] + Na+ [cytosol]
   Genes: SLC7A6
   Evidence: PMID 14770309, 14770310
   MetaNetX MNXR105719

394. transport of cysteine and glycine (cytosol to extracellular) (MAR05594)
   cysteine [cytosol] + glycine [extracellular] + Na+ [extracellular] -> cysteine [extracellular] + glycine [cytosol] + Na+ [cytosol]
   Genes: SLC7A6 or SLC7A5
   Evidence: PMID 14770309, 14770310
   MetaNetX MNXR105621

395. transport of cysteine and glutamine (cytosol to extracellular) (MAR05709)
   cysteine [extracellular] + glutamine [cytosol] + Na+ [extracellular] -> cysteine [cytosol] + glutamine [extracellular] + Na+ [cytosol]
   Genes: SLC7A6 or SLC1A5 or SLC1A4
   Evidence: PMID 14770309, 14770310
   MetaNetX MNXR96998